2-Oxocarboxylic acid metabolism - Paraburkholderia bryophila
KEGG pathway pbry01210
Organism: Paraburkholderia bryophila (Prokaryotes > Bacteria > Betaproteobacteria > Paraburkholderia)
Projected from a reference pathway through KEGG orthologs, so not all of it need apply to this organism.
Class: Pathway map

Valine/isoleucine biosynthesis, pyruvate => valine / 2-oxobutanoate => isoleucine (module M00019, complete in this genome)
1. Pyruvate => (S)-2-Acetolactate. (S)-2-Acetolactate + CO2 <=> 2 Pyruvate (R00226, EC 2.2.1.6). Catalysed by acetolactate synthase I/II/III large subunit: NDK50_04880, NDK50_05250, NDK50_20730, NDK50_21555; acetolactate synthase I/III small subunit: ilvN (NDK50_05255).
2. (S)-2-Acetolactate <=> 3-Hydroxy-3-methyl-2-oxobutanoic acid (R05071, EC 1.1.1.86). Catalysed by ketol-acid reductoisomerase: ilvC (NDK50_05260).
3. 3-Hydroxy-3-methyl-2-oxobutanoic acid => (R)-2,3-Dihydroxy-3-methylbutanoate. (R)-2,3-Dihydroxy-3-methylbutanoate + NADP+ <=> 3-Hydroxy-3-methyl-2-oxobutanoic acid + NADPH + H+ (R04440, EC 1.1.1.86). Catalysed by ketol-acid reductoisomerase: ilvC.
* Alternative to steps 2-3: (S)-2-Acetolactate => (R)-2,3-Dihydroxy-3-methylbutanoate. (R)-2,3-Dihydroxy-3-methylbutanoate + NADP+ <=> (S)-2-Acetolactate + NADPH + H+ (R04439, EC 1.1.1.86). Catalysed by ketol-acid reductoisomerase: ilvC.
4. (R)-2,3-Dihydroxy-3-methylbutanoate => 3-Methyl-2-oxobutanoic acid. (R)-2,3-Dihydroxy-3-methylbutanoate <=> 3-Methyl-2-oxobutanoic acid + H2O (R04441, EC 4.2.1.9). Catalysed by dihydroxy-acid dehydratase: ilvD (NDK50_03885), ilvD (NDK50_27780), ilvD (NDK50_31525), NDK50_36180.
5. 3-Methyl-2-oxobutanoic acid <=> L-Valine. L-Valine + 2-Oxoglutarate <=> 3-Methyl-2-oxobutanoic acid + L-Glutamate (R01214, EC 2.6.1.42). Catalysed by branched-chain amino acid aminotransferase: NDK50_17485.
6. New starting compound: 2-Oxobutanoate => (S)-2-Aceto-2-hydroxybutanoate. Pyruvate + 2-Oxobutanoate <=> (S)-2-Aceto-2-hydroxybutanoate + CO2 (R08648, EC 2.2.1.6). Catalysed by acetolactate synthase I/II/III large subunit: NDK50_04880, NDK50_05250, NDK50_20730, NDK50_21555; acetolactate synthase I/III small subunit: ilvN.
7. (S)-2-Aceto-2-hydroxybutanoate <=> (R)-3-Hydroxy-3-methyl-2-oxopentanoate (R05069, EC 1.1.1.86). Catalysed by ketol-acid reductoisomerase: ilvC.
8. (R)-3-Hydroxy-3-methyl-2-oxopentanoate => (R)-2,3-Dihydroxy-3-methylpentanoate. (R)-2,3-Dihydroxy-3-methylpentanoate + NADP+ <=> (R)-3-Hydroxy-3-methyl-2-oxopentanoate + NADPH + H+ (R05068, EC 1.1.1.86). Catalysed by ketol-acid reductoisomerase: ilvC.
9. (R)-2,3-Dihydroxy-3-methylpentanoate => (S)-3-Methyl-2-oxopentanoic acid. (R)-2,3-Dihydroxy-3-methylpentanoate <=> (S)-3-Methyl-2-oxopentanoic acid + H2O (R05070, EC 4.2.1.9). Catalysed by dihydroxy-acid dehydratase: ilvD, NDK50_36180.
10. (S)-3-Methyl-2-oxopentanoic acid <=> L-Isoleucine. L-Isoleucine + 2-Oxoglutarate <=> (S)-3-Methyl-2-oxopentanoic acid + L-Glutamate (R02199, EC 2.6.1.42). Catalysed by branched-chain amino acid aminotransferase: NDK50_17485.

Citrate cycle, first carbon oxidation, oxaloacetate => 2-oxoglutarate (module M00010, complete in this genome)
1. Oxaloacetate + Acetyl-CoA => Citrate. Citrate + CoA <=> Acetyl-CoA + H2O + Oxaloacetate (R00351, EC 2.3.3.1, 2.3.3.5). Catalysed by citrate synthase: NDK50_09875, NDK50_17000, gltA (NDK50_27540), gltA (NDK50_35510); 2-methylcitrate synthase: prpC (NDK50_33600), prpC (NDK50_35555).
2. Citrate => Isocitrate. Citrate <=> cis-Aconitate + H2O (R01325, EC 4.2.1.3). Catalysed by aconitate hydratase A / 2-methylisocitrate dehydratase: acnA (NDK50_35570). Then: Isocitrate <=> cis-Aconitate + H2O (R01900, EC 4.2.1.3). Catalysed by aconitate hydratase A / 2-methylisocitrate dehydratase: acnA. Alternatively: Citrate <=> Isocitrate (R01324, EC 4.2.1.3). Catalysed by aconitate hydratase A / 2-methylisocitrate dehydratase: acnA.
3. Isocitrate => 2-Oxoglutarate. Isocitrate + NADP+ <=> Oxalosuccinate + NADPH + H+ (R01899, EC 1.1.1.42). Catalysed by isocitrate dehydrogenase: icd (NDK50_16925), NDK50_23480. Then: Oxalosuccinate <=> 2-Oxoglutarate + CO2 (R00268, EC 1.1.1.42). Catalysed by isocitrate dehydrogenase: icd, NDK50_23480. Alternatively: Isocitrate + NADP+ <=> 2-Oxoglutarate + CO2 + NADPH + H+ (R00267, EC 1.1.1.42). Catalysed by isocitrate dehydrogenase: icd, NDK50_23480.

Ornithine biosynthesis, glutamate => ornithine (module M00028, complete in this genome)
1. L-Glutamate => N-Acetyl-L-glutamate. Acetyl-CoA + L-Glutamate <=> CoA + N-Acetyl-L-glutamate (R00259, EC 2.3.1.1). Catalysed by glutamate N-acetyltransferase / amino-acid N-acetyltransferase: argJ (NDK50_18500); amino-acid N-acetyltransferase: argA (NDK50_13530).
2. N-Acetyl-L-glutamate => N-Acetyl-L-glutamate 5-phosphate. ATP + N-Acetyl-L-glutamate <=> ADP + N-Acetyl-L-glutamate 5-phosphate (R02649, EC 2.7.2.8). Catalysed by acetylglutamate kinase: argB (NDK50_00485).
3. N-Acetyl-L-glutamate 5-phosphate => N-Acetyl-L-glutamate 5-semialdehyde. N-Acetyl-L-glutamate 5-semialdehyde + Orthophosphate + NADP+ <=> N-Acetyl-L-glutamate 5-phosphate + NADPH + H+ (R03443, EC 1.2.1.38). Catalysed by N-acetyl-gamma-glutamyl-phosphate reductase: argC (NDK50_19705), argC (NDK50_26040).
4. N-Acetyl-L-glutamate 5-semialdehyde => N-Acetylornithine. N-Acetylornithine + 2-Oxoglutarate <=> N-Acetyl-L-glutamate 5-semialdehyde + L-Glutamate (R02283, EC 2.6.1.11). Catalysed by acetylornithine/N-succinyldiaminopimelate aminotransferase: NDK50_16785.
5. N-Acetylornithine => L-Ornithine. N-Acetylornithine + H2O <=> Acetate + L-Ornithine (R00669, EC 3.5.1.16). Catalysed by acetylornithine deacetylase: argE (NDK50_08900), argE (NDK50_26120). Alternatively: N-Acetylornithine + L-Glutamate <=> L-Ornithine + N-Acetyl-L-glutamate (R02282, EC 2.3.1.35). Catalysed by glutamate N-acetyltransferase / amino-acid N-acetyltransferase: argJ.

Leucine biosynthesis, 2-oxoisovalerate => 2-oxoisocaproate (module M00432, complete in this genome)
1. 3-Methyl-2-oxobutanoic acid + Acetyl-CoA => alpha-Isopropylmalate. alpha-Isopropylmalate + CoA <=> Acetyl-CoA + 3-Methyl-2-oxobutanoic acid + H2O (R01213, EC 2.3.3.13). Catalysed by 2-isopropylmalate synthase: NDK50_05275, leuA (NDK50_13890).
2. alpha-Isopropylmalate => (2R,3S)-3-Isopropylmalate. alpha-Isopropylmalate <=> 2-Isopropylmaleate + H2O (R03968, EC 4.2.1.33). Catalysed by 3-isopropylmalate/(R)-2-methylmalate dehydratase large subunit: leuC (NDK50_14110), leuC (NDK50_23220), NDK50_26490, leuC (NDK50_35500); 3-isopropylmalate/(R)-2-methylmalate dehydratase small subunit: leuD (NDK50_14105), leuD (NDK50_23225), leuD (NDK50_35490). Then: (2R,3S)-3-Isopropylmalate <=> 2-Isopropylmaleate + H2O (R04001, EC 4.2.1.33). Catalysed by 3-isopropylmalate/(R)-2-methylmalate dehydratase large subunit: leuC, NDK50_26490; 3-isopropylmalate/(R)-2-methylmalate dehydratase small subunit: leuD.
3. (2R,3S)-3-Isopropylmalate => 4-Methyl-2-oxopentanoate. (2R,3S)-3-Isopropylmalate + NAD+ <=> (2S)-2-Isopropyl-3-oxosuccinate + NADH + H+ (R04426, EC 1.1.1.85). Catalysed by 3-isopropylmalate dehydrogenase: leuB (NDK50_28120), leuB (NDK50_35485). Then: 4-Methyl-2-oxopentanoate + CO2 <=> (2S)-2-Isopropyl-3-oxosuccinate (R01652). Non-enzymatic.

Isoleucine biosynthesis, pyruvate => 2-oxobutanoate (module M00535, partly present)
1. Pyruvate => (R)-2-Methylmalate. Reaction R07399. No gene is listed for this step.
2. (R)-2-Methylmalate => 2-Methylmaleate. (R)-2-Methylmalate <=> 2-Methylmaleate + H2O (R03896, EC 4.2.1.35). Catalysed by 3-isopropylmalate/(R)-2-methylmalate dehydratase large subunit: leuC, NDK50_26490; 3-isopropylmalate/(R)-2-methylmalate dehydratase small subunit: leuD.
3. 2-Methylmaleate => D-erythro-3-Methylmalate. 2-Methylmaleate + H2O <=> D-erythro-3-Methylmalate (R03898, EC 4.2.1.35). Catalysed by 3-isopropylmalate/(R)-2-methylmalate dehydratase large subunit: leuC, NDK50_26490; 3-isopropylmalate/(R)-2-methylmalate dehydratase small subunit: leuD.
4. D-erythro-3-Methylmalate => 2-Oxobutanoate. 2-Oxobutanoate + CO2 + NADH + H+ <=> D-erythro-3-Methylmalate + NAD+ (R00994, EC 1.1.1.85). Catalysed by 3-isopropylmalate dehydrogenase: leuB.

Further reactions
* L-Aspartate => 4-Phospho-L-aspartate. ATP + L-Aspartate <=> ADP + 4-Phospho-L-aspartate (R00480, EC 2.7.2.4). Catalysed by aspartate kinase: NDK50_12945.
* 4-Phospho-L-aspartate => L-Aspartate 4-semialdehyde. L-Aspartate 4-semialdehyde + Orthophosphate + NADP+ <=> 4-Phospho-L-aspartate + NADPH + H+ (R02291, EC 1.2.1.11). Catalysed by aspartate-semialdehyde dehydrogenase: asd (NDK50_35480).
* 2-Oxoglutarate <=> L-Glutamate. L-Alanine + 2-Oxoglutarate <=> Pyruvate + L-Glutamate (R00258, EC 2.6.1.2). Catalysed by alanine-synthesizing transaminase: NDK50_08560.
* Links 2-Oxoglutarate + L-Phenylalanine and L-Glutamate + Phenylpyruvate. L-Phenylalanine + 2-Oxoglutarate <=> Phenylpyruvate + L-Glutamate (R00694, EC 2.6.1.1). Catalysed by aspartate aminotransferase: NDK50_06380, NDK50_10170.
* Links 2-Oxoglutarate + L-Tyrosine and L-Glutamate + 3-(4-Hydroxyphenyl)pyruvate. L-Tyrosine + 2-Oxoglutarate <=> 3-(4-Hydroxyphenyl)pyruvate + L-Glutamate (R00734, EC 2.6.1.1). Catalysed by aspartate aminotransferase: NDK50_06380, NDK50_10170.
* 2-Oxoglutarate => Succinyl-CoA. 2-Oxoglutarate + CoA + NAD+ <=> Succinyl-CoA + CO2 + NADH + H+ (R08549, EC 1.2.1.105). Catalysed by 2-oxoglutarate dehydrogenase E1 component: NDK50_07150; dihydrolipoyl dehydrogenase: lpdA (NDK50_07160), lpdA (NDK50_13385), lpdA (NDK50_26900), lpdA (NDK50_31490); 2-oxoglutarate dehydrogenase E2 component (dihydrolipoamide succinyltransferase): odhB (NDK50_07155).
* 2-Oxoadipate => Glutaryl-CoA. 2-Oxoadipate + CoA + NAD+ <=> Glutaryl-CoA + CO2 + NADH + H+ (R01933, EC 1.2.1.-). Catalysed by dihydrolipoyl dehydrogenase: lpdA; 2-oxoglutarate dehydrogenase E2 component (dihydrolipoamide succinyltransferase): odhB.
* 2-Oxoadipate <=> L-2-Aminoadipate. L-2-Aminoadipate + 2-Oxoglutarate <=> 2-Oxoadipate + L-Glutamate (R01939, EC 2.6.1.39). Catalysed by 2-aminoadipate transaminase: NDK50_04715, NDK50_31485, NDK50_34480.
* Pyruvate => Acetyl-CoA. Pyruvate + CoA + NAD+ <=> Acetyl-CoA + CO2 + NADH + H+ (R00209, EC 1.2.1.104). Catalysed by pyruvate dehydrogenase E1 component: aceE (NDK50_13395), mdeB (NDK50_21175); dihydrolipoyl dehydrogenase: lpdA; pyruvate dehydrogenase E2 component (dihydrolipoyllysine-residue acetyltransferase): aceF (NDK50_13390).
* 3-Methyl-2-oxobutanoic acid => 2-Methylpropanoyl-CoA. 3-Methyl-2-oxobutanoic acid + CoA + NAD+ <=> 2-Methylpropanoyl-CoA + CO2 + NADH + H+ (R01210, EC 1.2.1.25). Catalysed by 2-oxoisovalerate dehydrogenase E1 component subunit alpha: NDK50_31505; 2-oxoisovalerate dehydrogenase E1 component subunit beta: NDK50_31500; dihydrolipoyl dehydrogenase: lpdA; 2-oxoisovalerate dehydrogenase E2 component (dihydrolipoyl transacylase): NDK50_31495.
* 2-Oxobutanoate <=> (S)-2-Aminobutanoate. (S)-2-Aminobutanoate + 2-Oxoglutarate <=> 2-Oxobutanoate + L-Glutamate (R10991, EC 2.6.1.42). Catalysed by branched-chain amino acid aminotransferase: NDK50_17485.
* (S)-3-Methyl-2-oxopentanoic acid => (S)-2-Methylbutanoyl-CoA. (S)-3-Methyl-2-oxopentanoic acid + CoA + NAD+ <=> (S)-2-Methylbutanoyl-CoA + CO2 + NADH + H+ (R03171, EC 1.2.1.25). Catalysed by 2-oxoisovalerate dehydrogenase E1 component subunit alpha: NDK50_31505; 2-oxoisovalerate dehydrogenase E1 component subunit beta: NDK50_31500; dihydrolipoyl dehydrogenase: lpdA; 2-oxoisovalerate dehydrogenase E2 component (dihydrolipoyl transacylase): NDK50_31495.
* Oxaloacetate <=> L-Aspartate. L-Aspartate + 2-Oxoglutarate <=> Oxaloacetate + L-Glutamate (R00355, EC 2.6.1.1). Catalysed by aspartate aminotransferase: NDK50_06380, NDK50_10170.
* alpha-Isopropylmalate => (2R,3S)-3-Isopropylmalate. (2R,3S)-3-Isopropylmalate <=> alpha-Isopropylmalate (R10170, EC 4.2.1.33). Catalysed by 3-isopropylmalate/(R)-2-methylmalate dehydratase large subunit: leuC, NDK50_26490; 3-isopropylmalate/(R)-2-methylmalate dehydratase small subunit: leuD.
* (2R,3S)-3-Isopropylmalate => 4-Methyl-2-oxopentanoate. (2R,3S)-3-Isopropylmalate + NAD+ <=> 4-Methyl-2-oxopentanoate + CO2 + NADH + H+ (R10052, EC 1.1.1.85). Catalysed by 3-isopropylmalate dehydrogenase: leuB.
* 4-Methyl-2-oxopentanoate <=> L-Leucine. L-Leucine + 2-Oxoglutarate <=> 4-Methyl-2-oxopentanoate + L-Glutamate (R01090, EC 2.6.1.42). Catalysed by branched-chain amino acid aminotransferase: NDK50_17485.
* 4-Methyl-2-oxopentanoate => 3-Methylbutanoyl-CoA. 4-Methyl-2-oxopentanoate + CoA + NAD+ <=> 3-Methylbutanoyl-CoA + CO2 + NADH + H+ (R01651, EC 1.2.1.25). Catalysed by 2-oxoisovalerate dehydrogenase E1 component subunit alpha: NDK50_31505; 2-oxoisovalerate dehydrogenase E1 component subunit beta: NDK50_31500; dihydrolipoyl dehydrogenase: lpdA; 2-oxoisovalerate dehydrogenase E2 component (dihydrolipoyl transacylase): NDK50_31495.
* L-Alanine <=> Pyruvate. L-Alanine + Glyoxylate <=> Pyruvate + Glycine (R00369, EC 2.6.1.44, 2.6.1.-). Catalysed by alanine-glyoxylate transaminase / serine-glyoxylate transaminase / serine-pyruvate transaminase: NDK50_36105; 2-aminoadipate transaminase: NDK50_04715, NDK50_31485, NDK50_34480.
* 2-(2'-Methylthio)ethylmalic acid <=> 3-(2'-Methylthio)ethylmalic acid (R08620, EC 4.2.1.170). Catalysed by 3-isopropylmalate/(R)-2-methylmalate dehydratase large subunit: leuC, NDK50_26490.
* Links 2-Oxo-5-methylthiopentanoic acid and Homomethionine. 2-Oxo-5-methylthiopentanoic acid + L-Amino acid <=> Homomethionine + 2-Oxo acid (R08622, EC 2.6.1.-). Catalysed by branched-chain amino acid aminotransferase: NDK50_17485.
* 2-(3'-Methylthio)propylmalic acid <=> 3-(3'-Methylthio)propylmalic acid (R08624, EC 4.2.1.170). Catalysed by 3-isopropylmalate/(R)-2-methylmalate dehydratase large subunit: leuC, NDK50_26490.
* Links 2-Oxo-6-methylthiohexanoic acid and Dihomomethionine. 2-Oxo-6-methylthiohexanoic acid + L-Amino acid <=> Dihomomethionine + 2-Oxo acid (R08626, EC 2.6.1.-). Catalysed by branched-chain amino acid aminotransferase: NDK50_17485.
* 2-(4'-Methylthio)butylmalic acid <=> 3-(4'-Methylthio)butylmalic acid (R08628, EC 4.2.1.170). Catalysed by 3-isopropylmalate/(R)-2-methylmalate dehydratase large subunit: leuC, NDK50_26490.
* 2-(5'-Methylthio)pentylmalic acid <=> 3-(5'-Methylthio)pentylmalic acid (R08634, EC 4.2.1.170). Catalysed by 3-isopropylmalate/(R)-2-methylmalate dehydratase large subunit: leuC, NDK50_26490.
* 2-(6'-Methylthio)hexylmalic acid <=> 3-(6'-Methylthio)hexylmalic acid (R08641, EC 4.2.1.170). Catalysed by 3-isopropylmalate/(R)-2-methylmalate dehydratase large subunit: leuC, NDK50_26490.
* 2-(7'-Methylthio)heptylmalic acid <=> 3-(7'-Methylthio)heptylmalic acid (R08645, EC 4.2.1.170). Catalysed by 3-isopropylmalate/(R)-2-methylmalate dehydratase large subunit: leuC, NDK50_26490.

Modules complete in this genome
* Valine/isoleucine biosynthesis, pyruvate => valine / 2-oxobutanoate => isoleucine (M00019)
* Ornithine biosynthesis, glutamate => ornithine (M00028)
* Citrate cycle, first carbon oxidation, oxaloacetate => 2-oxoglutarate (M00010)
* Citrate cycle, second carbon oxidation, 2-oxoglutarate => oxaloacetate (M00011)
* Leucine biosynthesis, 2-oxoisovalerate => 2-oxoisocaproate (M00432)
* Pyruvate oxidation, pyruvate => acetyl-CoA (M00307)
